Glycolysis / Gluconeogenesis in an organism or community that the file does not name
Subsystem of SRR9205772.asm1 (Gibbons-Lab/2021_microbiome_course_data), a genome-scale metabolic model of an organism or community that the file does not name. It holds 29 reactions and 47 genes.
The model file names no subsystems; reactions are grouped by the subsystem or pathway that their identifiers have in BiGG, VMH, KEGG or MetaCyc, so a group may be only a fragment of its pathway.

reaction | equation | compartment | EC | gene rule | PMID
Alcohol dehydrogenase (ethanol, NADP) | Ethanol + NADP+ <-> Acetaldehyde + H+ + NADPH | cytosol | 1.1.1.1, 1.1.1.184, 1.1.1.2, 1.1.1.21, 1.1.1.71 | k141_104_25 or k141_124_246 or k141_124_37 | -
Enolase | D-Glycerate 2-phosphate <-> H2O + Phosphoenolpyruvate | cytosol | 4.2.1.11 | k141_124_84 | -
Pyruvate kinase | ADP + H+ + Phosphoenolpyruvate -> ATP + Pyruvate | cytosol | 2.7.1.40 | k141_22_91 or k141_34_129 | -
L-lactate dehydrogenase | L-Lactate + NAD+ <-> H+ + NADH + Pyruvate | cytosol | 1.1.1.27 | k141_17_66 | -
Pyruvate dehydrogenase | CoA + NAD+ + Pyruvate -> Acetyl-CoA + CO2 + NADH | cytosol | 1.2.1.51, 1.2.4.1, 1.8.1.4, 2.3.1.12 | k141_122_218 or k141_31_116 or (k141_122_217 and k141_31_116) or (k141_122_218 and k141_31_116) or (k141_122_217 and k141_122_218 and k141_122_220) or (k141_122_217 and k141_122_218 and k141_31_116) or (k141_122_217 and k141_122_218 and k141_54_22) | -
Pyruvate-ferredoxin oxidoreductase | CoA + 2 Oxidized ferredoxin + Pyruvate -> Acetyl-CoA + CO2 + 2 Reduced ferredoxin + H+ | cytosol | 1.2.7.1, 1.2.7.11 | k141_77_30 or (k141_122_204 and k141_122_206 and k141_122_207 and k141_77_30) | -
Glucose-1-phosphatase | D-Glucose 1-phosphate + H2O -> D-Glucose + Phosphate | cytosol | 3.1.3.10 | k141_34_136 | -
Aldose 1-epimerase (glucose) | D-Glucose (glc__bD_c) <-> D-Glucose (glc__D_c) | cytosol | - | k141_122_189 or k141_34_6 | -
Hexokinase (D-glucose:ATP) | ATP + D-Glucose -> ADP + D-Glucose 6-phosphate + H+ | cytosol | 2.7.1.1, 2.7.1.2 | k141_100_54 or k141_122_159 or k141_66_11 | -
Glucose-6-phosphate phosphatase | D-Glucose 6-phosphate + H2O -> D-Glucose + Phosphate | cytosol | 3.1.3.58, 3.1.3.9 | k141_124_211 | -
Glucose-6-phosphate isomerase | D-Glucose 6-phosphate <-> D-Fructose 6-phosphate | cytosol | 5.3.1.9 | k141_121_40 | -
Fructose 6-phosphate aldolase | D-Fructose 6-phosphate <-> Dihydroxyacetone + Glyceraldehyde 3-phosphate | cytosol | 4.1.2 | k141_42_71 | -
Fructose-bisphosphate aldolase | D-Fructose 1,6-bisphosphate <-> Dihydroxyacetone phosphate + Glyceraldehyde 3-phosphate | cytosol | 4.1.2.13 | k141_16_70 or k141_77_2 | -
Triose-phosphate isomerase | Dihydroxyacetone phosphate <-> Glyceraldehyde 3-phosphate | cytosol | 5.3.1.1 | k141_17_81 or k141_89_11 | -
Glyceraldehyde-3-phosphate dehydrogenase | Glyceraldehyde 3-phosphate + NAD+ + Phosphate <-> 3-Phospho-D-glyceroyl phosphate + H+ + NADH | cytosol | 1.2.1.12, 1.2.1.59 | k141_85_26 | -
Phosphoglycerate kinase | 3-Phospho-D-glycerate + ATP <-> 3-Phospho-D-glyceroyl phosphate + ADP | cytosol | 2.7.2.3 | k141_89_11 | -
GD3P2 | Glyceraldehyde 3-phosphate + H2O + NADP+ -> 3-Phospho-D-glycerate + 2 H+ + NADPH | cytosol | - | k141_31_46 | -
Phosphoglycerate mutase | D-Glycerate 2-phosphate <-> 3-Phospho-D-glycerate | cytosol | 5.4.2.1, 5.4.2.11, 5.4.2.12 | k141_17_108 or k141_34_47 or k141_42_73 | -
Glucose 6 phosphate isomerase | Beta D glucose 6 phosphate <-> D-Fructose 6-phosphate | cytosol | 5.3.1.9 | k141_121_40 | -
Phosphofructokinase | ATP + D-Fructose 6-phosphate -> ADP + D-Fructose 1,6-bisphosphate + H+ | cytosol | 2.7.1.11 | k141_121_94 or k141_122_222 or k141_16_66 or k141_34_131 | -
Fructose-bisphosphatase | D-Fructose 1,6-bisphosphate + H2O -> D-Fructose 6-phosphate + Phosphate | cytosol | 3.1.3.11 | k141_122_127 or k141_34_136 or k141_50_51 | -
Glucose-6-phosphateisomerase,glycosome | Alpha-D-glucose 6 phosphate <-> D-Fructose 6-phosphate | cytosol | - | k141_121_40 | -
Glucose-1-phosphatase | D-Glucose 1-phosphate + H2O -> D-Glucose + Phosphate | periplasm | 3.1.3.10 | k141_111_87 | -
Glycine-cleavage complex | Dihydrolipolprotein H2S2X + NAD+ -> H+ + Lipoylprotein S2X + NADH | cytosol | 1.8.1.4 | k141_31_116 or k141_54_22 or (k141_122_48 and k141_31_116 and k141_55_3) | -
Glucokinase/hexokinase (glc-A) | ATP + Alpha D-glucose -> ADP + Alpha-D-glucose 6 phosphate + H+ | cytosol | - | k141_122_159 | -
Phosphoglucomutase | D-Glucose 1-phosphate <-> Alpha-D-glucose 6 phosphate | cytosol | 5.4.2.2, 5.4.2.5 | k141_35_5 | -
Phosphoenolpyruvate carboxykinase (GTP) | GTP + Oxaloacetate -> CO2 + GDP + Phosphoenolpyruvate | cytosol | 4.1.1.32 | k141_22_32 | -
1,4-alpha-glucan branching enzyme (glycogen -> bglycogen) | Glycogen C6H10O5 -> Branching glycogen | cytosol | 2.4.1.18 | k141_98_104 | -
Glycogen debranching enzyme (bglycogen -> glycogen) | Branching glycogen -> Glycogen C6H10O5 | cytosol | 2.4.1.18 | k141_42_76 | -

Genes: k141_104_25, k141_124_246, k141_124_37, k141_124_84, k141_42_71, k141_16_70, k141_77_2, k141_122_127, k141_34_136, k141_50_51, k141_111_87, k141_121_40, k141_124_211, k141_122_189, k141_34_6, k141_85_26, k141_31_116, k141_54_22, k141_122_48, k141_55_3, k141_31_46, k141_98_104, k141_42_76, k141_122_159, k141_100_54, k141_66_11, k141_17_66, k141_122_218, k141_122_217, k141_122_220, k141_22_32, k141_121_94, k141_122_222, k141_16_66, k141_34_131, k141_35_5, k141_89_11, k141_17_108, k141_34_47, k141_42_73, k141_77_30, k141_122_204, k141_122_206, k141_122_207, k141_22_91, k141_34_129, k141_17_81